testNP (npalominos/unidad-de-investigacion-1): Inorganic Ion Transport and Metabolism
Organism: Pseudomonas syringae
13 reactions and 2 genes.
The model file names no subsystems; reactions are grouped by the subsystem or pathway that their identifiers have in BiGG, VMH, KEGG or MetaCyc, so a group may be only a fragment of its pathway.

reaction | equation | compartment | EC | gene rule | PMID
COBALT2tpp: cobalt transport in via permease no H | → | several | - | - | -
FDMO: FMNH2 dependent monooxygenase | FMN + Glycolaldehyde + H + H2O + Sulfite → Reduced_FMN + Isethionic_acid + O2 | cytosol | 1.14.14.5 | PSPTO_3466 or PSPTO_1795 | -
FDMO2: FMNH2 dependent monooxygenase methanesulfonate | Formaldehyde + FMN + H + H2O + Sulfite → Reduced_FMN + methanesulfonate + O2 | cytosol | 1.14.14.34, 1.14.14.5, 1.14.14. | - | -
FDMO3: FMNH2 dependent monooxygenase ethanesulfonate | Acetaldehyde + FMN + H + H2O + Sulfite → ethanesulfonate + Reduced_FMN + O2 | cytosol | - | - | -
NAt3_1p5pp: sodium proton antiporter HNA is 15 periplasm | → | several | - | - | -
NAt3_2pp: sodium proton antiporter HNA is 2 periplasm | → | several | - | - | -
NH4tpp: ammonia reversible transport periplasm | ⇌ | several | - | - | -
NO2t2rpp: nitrite transport in via proton symport reversible periplasm | ⇌ | several | - | - | -
PIuabcpp: phosphate transport via ABC system uptake periplasm | ADP + H → ATP + H2O | cytosol | 3.6.3.27 | - | -
SULabcpp: sulfate transport via ABC system periplasm | ADP + H + Phosphate → ATP + H2O | cytosol | 3.6.3.25 | - | -
TSULabcpp: thiosulfate transport via ABC system periplasm | ADP + H + Phosphate → ATP + H2O | cytosol | 3.6.3.25 | - | -
O2tpp: o2 transport via diffusion periplasm | ⇌ | several | - | - | -
PIt2rpp: phosphate reversible transport via symport periplasm | ⇌ | several | - | - | -

Genes: PSPTO_3466, PSPTO_1795